Fructose and mannose metabolism in Enterococcus caccae ATCC BAA-1240
Subsystem of AGORA 1.03 Enterococcus caccae ATCC BAA-1240, a genome-scale metabolic model of Enterococcus caccae ATCC BAA-1240. It holds 9 reactions and 12 genes.

reaction | equation | compartment | EC | gene rule | PMID
Fucokinase | ATP + L-fucose => ADP + L-Fucose 1-phosphate + H+ | cytosol | 2.7.1.52 | g.30368.CDS.767 or g.30368.CDS.2112 or g.30368.CDS.1219 | -
Phosphomannomutase | D-Mannose 1-phosphate <=> D-Mannose 6-phosphate | cytosol | 5.4.2.8 | g.30368.CDS.823 | -
Mannose-6-Phosphate Isomerase | D-Mannose 6-phosphate <=> D-Fructose 6-phosphate | cytosol | 5.3.1.8 | g.30368.CDS.871 | -
UTP:D-Fructose-6-Phosphate 1-Phosphotransferase | D-Fructose 6-phosphate + UTP => D-Fructose 1,6-bisphosphate + H+ + UDP | cytosol | - | g.30368.CDS.199 | -
xylose isomerase | D-glucose <=> D-Fructose | cytosol | 5.3.1.5 | g.30368.CDS.178 | -
Hexokinase (D-Fructose:ATP) | ATP + D-Fructose => ADP + D-Fructose 6-phosphate + H+ | cytosol | 2.7.1.1, 2.7.1.4 | g.30368.CDS.2173 | -
Ketohexokinase | ATP + D-Fructose => ADP + D-Fructose 1-phosphate + H+ | cytosol | 2.7.1.3 | g.30368.CDS.2881 | -
D-Fructose 1-Phosphate D-Glyceraldehyde-3-Phosphate-Lyase | D-Fructose 1-phosphate <=> Dihydroxyacetone phosphate + D-Glyceraldehyde | cytosol | 4.1.2.13 | g.30368.CDS.1819 or g.30368.CDS.3227 | -
Triokinase | ATP + D-Glyceraldehyde => ADP + Glyceraldehyde 3-phosphate + H+ | cytosol | 2.7.1.28 | g.30368.CDS.3117 | -